Glyoxylate and dicarboxylate metabolism in an organism or community that the file does not name
Subsystem of 1496.3066.PATRIC.KEGGprot.bhi (csbl/cdifficile_diet_interactions), a genome-scale metabolic model of an organism or community that the file does not name. It holds 9 reactions and 18 genes.
The model file names no subsystems; reactions are grouped by the subsystem or pathway that their identifiers have in BiGG, VMH, KEGG or MetaCyc, so a group may be only a fragment of its pathway.
Identifiers like cdc:CD196_3397 are KEGG genes, often of other species, which seem to stand in for this genome's matching genes.

reaction | equation | compartment | EC | gene rule | PMID
Phosphoglycolate Phosphatase, Glyoxysomal | 2-Phosphoglycolate + H2O => Glycolate + Phosphate | cytosol | 3.1.3.18 | cdc:CD196_3397 or cdc:CD196_2412 | -
(S)-2-Hydroxy-Acid Oxidase | O2 + Glycolate => H2O2 + Glyoxalate | cytosol | 1.1.3.15 | bts:Btus_1991 or cdf:CD630_11730 | -
2-Keto-4-Hydroxyglutaric Aldolase | 4-Hydroxy-2-oxoglutarate <=> Glyoxalate + Pyruvate | cytosol | 4.1.3.16, 4.1.3.42 | cdc:CD196_3441 | -
Aminomethyltransferase | NAD + Glycine + Tetrahydrofolate <=> NADH + CO2 + NH3 + 5-10-Methylenetetrahydrofolate | cytosol | 1.4.4.2, 1.8.1.4, 2.1.2.10 | cdc:CD196_0669 or cdc:CD196_1580 or cdf:CD630_07290 or cdc:CD196_0040 or cdc:CD196_1581 | -
(R)-Glycerate:NADP+ oxidoreductase | NADP + Glycerate <=> Tartronate semialdehyde + NADPH + H+ | cytosol | 1.1.1.60 | cdc:CD196_2655 | -
2-Hydroxy-3-Oxopropionate Reductase | NAD + Glycerate <=> NADH + H+ + Tartronate semialdehyde | cytosol | 1.1.1.60 | cdc:CD196_2655 | -
CAT | 2 H2O2 => 2 H2O + O2 | cytosol | 1.11.1.21, 1.11.1.6 | rsa:RSal33209_0845 | -
Oxalate Decarboxylase | Oxalate + H+ => CO2 + Formate | cytosol | 4.1.1.2 | bbar:RHAL1_03023 | -
Nad+ Oxidoreductase | NAD + Formate => NADH + CO2 | cytosol | 1.17.1.9, 1.2.1.2 | soh:D1869_01445 or colw:A3Q33_18170 or tos:Theos_1375 or laqu:R2C4_16760 or chv:CHELV3228_0140 | -